1144317.0 (lanl/friendlyNets): Glycolysis / Gluconeogenesis
Organism: Acidovorax sp. CF316
19 reactions and 41 genes.
The model file names no subsystems; reactions are grouped by the subsystem or pathway that their identifiers have in BiGG, VMH, KEGG or MetaCyc, so a group may be only a fragment of its pathway.

1. D-Glyceraldehyde-3-phosphate:NAD+ oxidoreductase(phosphorylating), EC 1.2.1.12, 1.2.1.59
   NAD + Phosphate + Glyceraldehyde3-phosphate ⇌ 1,3-Bisphospho-D-glycerate + NADH + H+  (cytosol)
   Genes: EJE54335.1

2. ATP:3-phospho-D-glycerate 1-phosphotransferase, EC 2.7.2.3
   3-Phosphoglycerate + ATP ⇌ ADP + 1,3-Bisphospho-D-glycerate  (cytosol)
   Genes: EJE49305.1

3. GTP:oxaloacetate carboxy-lyase (adding GTP;phosphoenolpyruvate-forming), EC 4.1.1.32
   Oxaloacetate + GTP → CO2 + GDP + Phosphoenolpyruvate  (cytosol)
   Genes: EJE49207.1

4. 2-phospho-D-glycerate hydro-lyase (phosphoenolpyruvate-forming), EC 4.2.1.11
   2-Phospho-D-glycerate ⇌ H2O + Phosphoenolpyruvate  (cytosol)
   Genes: EJE53327.1 or EJE49406.1

5. beta-D-Glucose 6-phosphate ketol-isomerase, EC 5.3.1.9
   beta-D-Glucose 6-phosphate ⇌ D-fructose-6-phosphate  (cytosol)
   Genes: EJE52846.1 or EJE52847.1

6. (S)-Lactate:NAD+ oxidoreductase, EC 1.1.1.27
   NAD + L-Lactate ⇌ NADH + Pyruvate + H+  (cytosol)
   Genes: EJE52835.1 or EJE48646.1 or EJE51784.1

7. ATP:pyruvate 2-O-phosphotransferase, EC 2.7.1.40
   ATP + Pyruvate → ADP + Phosphoenolpyruvate + H+  (cytosol)
   Genes: EJE53326.1 or EJE50702.1

8. pyruvate:thiamin diphosphate acetaldehydetransferase (decarboxylating), EC 1.2.4.1, 2.2.1.6, 4.1.1.1
   Pyruvate + TPP + H+ → CO2 + 2-Hydroxyethyl-ThPP  (cytosol)
   Genes: EJE52507.1 or EJE54779.1 or (EJE50377.1 and (EJE50376.1 or EJE53966.1))

9. 2-(alpha-Hydroxyethyl)thiamine diphosphate:lipoamide, EC 1.2.4.1
   Lipoamide + 2-Hydroxyethyl-ThPP ⇌ TPP + S-Acetyldihydrolipoamide  (cytosol)
   Genes: EJE52507.1 or EJE54779.1

10. acetyl-CoA:enzyme N6-(dihydrolipoyl)lysine S-acetyltransferase, EC 2.3.1.12
   Acetyl-CoA + Dihydrolipoamide ⇌ CoA + S-Acetyldihydrolipoamide  (cytosol)
   Genes: EJE54778.1 or EJE49918.1

11. D-glyceraldehyde-3-phosphate aldose-ketose-isomerase, EC 5.3.1.1
   Glyceraldehyde3-phosphate ⇌ Glycerone-phosphate  (cytosol)
   Genes: EJE54568.1

12. 2-Phospho-D-glycerate 2,3-phosphomutase, EC 5.4.2.1, 5.4.2.11, 5.4.2.12
   2-Phospho-D-glycerate ⇌ 3-Phosphoglycerate  (cytosol)
   Genes: EJE49248.1

13. Ethanol:NAD+ oxidoreductase, EC 1.1.1.1, 1.1.1.71
   Ethanol + NAD ⇌ NADH + H+ + Acetaldehyde  (cytosol)
   Genes: EJE53489.1 or EJE48404.1 or EJE52400.1 or EJE54665.1 or EJE52864.1 or EJE53108.1

14. Acetaldehyde:NAD+ oxidoreductase, EC 1.2.1.3, 1.2.1.5
   H2O + NAD + Acetaldehyde → NADH + Acetate + 2 H+  (cytosol)
   Genes: EJE54930.1 or EJE52863.1 or EJE50619.1 or EJE49977.1 or EJE54548.1 or EJE49851.1

15. Acetate:CoA ligase (ADP-forming), EC 6.2.1.13
   ATP + CoA + Acetate → ADP + Phosphate + Acetyl-CoA  (cytosol)
   Genes: EJE54827.1

16. Acetate:CoA ligase (AMP-forming), EC 6.2.1.1
   ATP + CoA + Acetate → PPi + AMP + Acetyl-CoA + H+  (cytosol)
   Genes: EJE52307.1

17. Acetaldehyde:NADP+ oxidoreductase, EC 1.2.1.3, 1.2.1.4, 1.2.1.5
   H2O + NADP + Acetaldehyde ⇌ NADPH + Acetate + 2 H+  (cytosol)
   Genes: EJE54668.1 or EJE53199.1 or EJE54878.1 or EJE50501.1

18. alpha-D-Glucose 1-phosphate 1,6-phosphomutase, EC 5.4.2.2, 5.4.2.5
   Glucose-1-phosphate ⇌ D-glucose-6-phosphate  (cytosol)
   Genes: EJE52195.1

19. D-glucose 1-epimerase, EC 5.1.3.3
   D-Glucose ⇌ beta-D-Glucose  (cytosol)
   Genes: EJE53183.1

Genes: EJE52507.1, EJE54779.1, EJE54827.1, EJE53326.1, EJE50702.1, EJE54335.1, EJE54930.1, EJE52863.1, EJE50619.1, EJE49977.1, EJE54548.1, EJE49851.1, EJE49207.1, EJE52846.1, EJE52847.1, EJE52835.1, EJE48646.1, EJE51784.1, EJE54568.1, EJE54778.1, EJE49918.1, EJE49305.1, EJE49248.1, EJE53489.1, EJE48404.1, EJE52400.1, EJE54665.1, EJE52864.1, EJE53108.1, EJE50377.1, EJE50376.1, EJE53966.1, EJE53327.1, EJE49406.1, EJE52307.1, EJE52195.1, EJE54668.1, EJE53199.1, EJE54878.1, EJE50501.1, EJE53183.1